Riboflavin metabolism in Clostridioides difficile
Subsystem of 1496.0 (lanl/friendlyNets), a genome-scale metabolic model of Clostridioides difficile. It holds 9 reactions and 5 genes.
The model file names no subsystems; reactions are grouped by the subsystem or pathway that their identifiers have in BiGG, VMH, KEGG or MetaCyc, so a group may be only a fragment of its pathway.

1. D-ribulose 5-phosphate formate-lyase (L-3,4-dihydroxybutan-2-one 4-phosphate-forming), EC 4.1.99.12
   D-Ribulose5-phosphate -> Formate + 3-4-dihydroxy-2-butanone4-phosphate + H+  (cytosol)
   Genes: WP_021375351.1

2. 5-amino-6-(D-ribitylamino)uracil butanedionetransferase, EC 2.5.1.78
   4--1-D-Ribitylamino-5-aminouracil + 3-4-dihydroxy-2-butanone4-phosphate -> 6-7-Dimethyl-8--1-D-ribityllumazine + 2 H2O + Phosphate + H+  (cytosol)
   Genes: WP_107615116.1

3. 6,7-Dimethyl-8-(1-D-ribityl)lumazine:6,7-dimethyl-8-(1-D-ribityl)lumazine 2,3-butanediyltransferase, EC 2.5.1.9
   H+ + 2 6-7-Dimethyl-8--1-D-ribityllumazine -> Riboflavin + 4--1-D-Ribitylamino-5-aminouracil  (cytosol)
   Genes: WP_262052511.1

4. ATP:riboflavin 5'-phosphotransferase, EC 2.7.1.26
   Riboflavin + ATP -> FMN + ADP + H+  (cytosol)
   Genes: WP_262052697.1

5. ATP:FMN adenylyltransferase, EC 2.7.7.2
   ATP + FMN -> FAD + PPi  (cytosol)
   Genes: WP_262052697.1

6. GTP 7,8-8,9-dihydrolase (diphosphate-forming), EC 3.5.4.25
   3 H2O + GTP -> 2,5-Diamino-6-(5'-phosphoribosylamino)-4-pyrimidineone + PPi + Formate + 3 H+  (cytosol)
   Genes: WP_021375351.1

7. 2,5-Diamino-6-hydroxy-4-(5-phosphoribosylamino)-pyrimidine 2-aminohydrolase, EC 3.5.4.26
   H2O + H+ + 2,5-Diamino-6-(5'-phosphoribosylamino)-4-pyrimidineone -> 5-Amino-6--5-phosphoribosylaminouracil + NH3  (cytosol)
   Genes: WP_262052510.1

8. 5-amino-6-(5-phosphoribitylamino)uracil:NADP+ 1'-oxidoreductase, EC 1.1.1.193
   5-Amino-6--5-phosphoribitylaminouracil + NADP <-> NADPH + H+ + 5-Amino-6--5-phosphoribosylaminouracil  (cytosol)
   Genes: WP_262052510.1

9. 2,5-diamino-6-ribitylamino-4(3H)-pyrimidinone 5'-phosphate deaminase, EC 3.5.4.-
   2,5-diamino-6-ribitylamino-4(3H)-pyrimidinone 5'-phosphate + H2O + H+ -> NH3 + 5-Amino-6--5-phosphoribitylaminouracil  (cytosol)
   Genes: WP_262052510.1

Genes: WP_021375351.1, WP_262052697.1, WP_107615116.1, WP_262052511.1, WP_262052510.1